One subsystem of Rpom_05 (C-CoMP-STC/rpom-fba), a genome-scale metabolic model of an organism or community that the file does not name: 4 reactions and 2 genes.

- 2'-deoxyadenosine + H+ + H2O => 2'-deoxyinosine + ammonium in the cytosol. Deoxyadenosine aminohydrolase (EC 3.5.4.4), encoded by SPO2927.
- 2'-deoxyinosine + phosphate <=> 2-deoxy-alpha-D-ribose 1-phosphate + hypoxanthine in the cytosol. Deoxyinosine:orthophosphate ribosyltransferase (EC 2.4.2.1), encoded by deoD.
- 2'-deoxyguanosine + phosphate <=> guanine + 2-deoxy-alpha-D-ribose 1-phosphate in the cytosol. Deoxyguanosine:orthophosphate ribosyltransferase (EC 2.4.2.1), encoded by deoD.
- 2'-deoxyadenosine + phosphate => adenine + 2-deoxy-alpha-D-ribose 1-phosphate in the cytosol. Deoxyadenosine:orthophosphate ribosyltransferase (EC 2.4.2.1), encoded by deoD.

Subsystem: ['PWY0-1297', 'PWY-7179']